Cardiolipin Biosynthesis CL(i-13:0/14:0/i-15:0/25:0) (SMP0677456)

Organism: Rattus norvegicus
Category: Metabolite Pathway / Metabolic
Propagated by homology from SMP0231533

Summary
Cardiolipin (CL) is an important component of the inner mitochondrial membrane where it constitutes about 20% of the total lipid composition. It is essential for the optimal function of numerous enzymes that are involved in mitochondrial energy metabolism (Wikipedia). Cardiolipin biosynthesis occurs mainly in the mitochondria, but there also exists an alternative synthesis route for CDP-diacylglycerol that takes place in the endoplasmic reticulum. This second route may supplement this pathway. All membrane-localized enzymes are coloured dark green in the image. First, dihydroxyacetone phosphate (or glycerone phosphate) from glycolysis is used by the cytosolic enzyme glycerol-3-phosphate dehydrogenase [NAD(+)] to synthesize sn-glycerol 3-phosphate. Second, the mitochondrial outer membrane enzyme glycerol-3-phosphate acyltransferase esterifies an acyl-group to the sn-1 position of sn-glycerol 3-phosphate to form 1-acyl-sn-glycerol 3-phosphate (lysophosphatidic acid or LPA). Third, the enzyme 1-acyl-sn-glycerol-3-phosphate acyltransferase converts LPA into phosphatidic acid (PA or 1,2-diacyl-sn-glycerol 3-phosphate) by esterifying an acyl-group to the sn-2 position of the glycerol backbone. PA is then transferred to the inner mitochondrial membrane to continue cardiolipin synthesis. Fourth, magnesium-dependent phosphatidate cytidylyltransferase catalyzes the conversion of PA into CDP-diacylglycerol. Fifth, CDP-diacylglycerol--glycerol-3-phosphate 3-phosphatidyltransferase synthesizes phosphatidylglycerophosphate (PGP). Sixth, phosphatidylglycerophosphatase and protein-tyrosine phosphatase dephosphorylates PGP to form phosphatidylglycerol (PG). Last, cardiolipin synthase catalyzes the synthesis of cardiolipin by transferring a phosphatidyl group from a second CDP-diacylglycerol to PG. It requires a divalent metal cation cofactor.

References
PMID 15057822, PMID 22673903, PMID 15489334, PMID 15632090